Galactose metabolism in Blautia torques ERR1203966
Subsystem of AGORA2 Blautia torques ERR1203966, a genome-scale metabolic model of Blautia torques ERR1203966, version 2.01. It holds 6 reactions and 11 genes.

1. b-galactosidase, EC 3.2.1.23
   Water + Lactose -> D-Galactose + D-glucose  (cytosol)
   Genes: ERR1203966.contigs.RAST.CDS.437 or ERR1203966.contigs.RAST.CDS.177 or ERR1203966.contigs.RAST.CDS.26 or ERR1203966.contigs.RAST.CDS.741 or ERR1203966.contigs.RAST.CDS.200 or ERR1203966.contigs.RAST.CDS.347 or ERR1203966.contigs.RAST.CDS.1381

2. Galactokinase, EC 2.7.1.6
   ATP + D-Galactose -> ADP + D-galactopyranose 1-phosphate + proton  (cytosol)
   Genes: ERR1203966.contigs.RAST.CDS.2614

3. Galactose-1-Phosphate Uridylyltransferase, EC 2.7.7.10, 2.7.7.64
   D-galactopyranose 1-phosphate + proton + UTP <-> Diphosphate + UDP-D-galactose(2-)  (cytosol)
   Genes: ERR1203966.contigs.RAST.CDS.2652

4. UDPglucose 4-Epimerase, EC 5.1.3.2
   UDPglucose <-> UDP-D-galactose(2-)  (cytosol)
   Genes: ERR1203966.contigs.RAST.CDS.2667

5. UDPglucose-Hexose-1-Phosphate Uridylyltransferase, EC 2.7.7.12
   D-galactopyranose 1-phosphate + UDPglucose <-> D-Glucose 1-phosphate + UDP-D-galactose(2-)  (cytosol)

6. Tagatose-bisphosphate aldolase, EC 4.1.2.40
   D-Tagatose 1,6-biphosphate <-> Dihydroxyacetone phosphate + Glyceraldehyde 3-phosphate  (cytosol)
   Genes: ERR1203966.contigs.RAST.CDS.1267

Genes: ERR1203966.contigs.RAST.CDS.2614, ERR1203966.contigs.RAST.CDS.2652, ERR1203966.contigs.RAST.CDS.437, ERR1203966.contigs.RAST.CDS.177, ERR1203966.contigs.RAST.CDS.26, ERR1203966.contigs.RAST.CDS.741, ERR1203966.contigs.RAST.CDS.200, ERR1203966.contigs.RAST.CDS.347, ERR1203966.contigs.RAST.CDS.1381, ERR1203966.contigs.RAST.CDS.1267, ERR1203966.contigs.RAST.CDS.2667